One subsystem of AGORA2 Bacillus cereus BAG5X12 1, a genome-scale metabolic model of Bacillus cereus BAG5X12 1, version 2.01: 20 reactions and 44 genes.

1. Acetyl Coenzyme A C-Acetyltransferase, EC 2.3.1.9
   2 Acetyl-CoA <=> Acetoacetyl-CoA + CoA  (cytosol)
   Genes: IEG_RS24900 or (IEG_RS06690 or IEG_RS23280 or IEG_RS04710) or (WP_000552075.1 or IEG_RS23280 or IEG_RS04710 or WP_001206324.1 or WP_001078001.1 or IEG_RS06690 or WP_021727734.1)

2. 2-Aminomuconate Reductase, EC 1.5.1.-
   2-aminomuconate(2-) + H2O + H+ + NADPH => 2-oxoadipate(2-) + NADP+ + Ammonium  (cytosol)
   Genes: WP_000259555.1

3. anthranilate synthase, EC 4.1.3.27
   chorismate + L-glutamine => anthranilate + L-glutamate + H+ + Pyruvate  (cytosol)
   Genes: 1053190.3.3604_2.peg or 1053190.3.3605_1.peg

4. anthranilate phosphoribosyltransferase, EC 2.4.2.18
   anthranilate + 5-Phospho-alpha-D-ribose 1-diphosphate => Diphosphate + N-(5-Phospho-D-ribosyl)anthranilate  (cytosol)
   Genes: 1053190.3.3603_5.peg

5. phosphoribosylanthranilate isomerase, EC 5.3.1.24
   N-(5-Phospho-D-ribosyl)anthranilate <=> 1-(2-Carboxyphenylamino)-1-deoxy-D-ribulose 5-phosphate  (cytosol)
   Genes: 1053190.3.3601_6.peg

6. indole-3-glycerol-phosphate synthase, EC 4.1.1.48
   1-(2-Carboxyphenylamino)-1-deoxy-D-ribulose 5-phosphate + H+ => C-(3-Indolyl)-glycerol 3-phosphate + CO2 + H2O  (cytosol)
   Genes: 1053190.3.3602_9.peg

7. tryptophan synthase (indoleglycerol phosphate), EC 4.2.1.20
   C-(3-Indolyl)-glycerol 3-phosphate + L-serine => Glyceraldehyde 3-phosphate + H2O + L-tryptophan  (cytosol)
   Genes: 1053190.3.3599_10.peg or 1053190.3.3600_11.peg

8. (1S,2R)-1-C-(indol-3-yl)glycerol 3-phosphate, EC 4.2.1.20
   C-(3-Indolyl)-glycerol 3-phosphate <=> Glyceraldehyde 3-phosphate + Indole  (cytosol)
   Genes: (IEG_RS18025 and IEG_RS18030) or IEG_RS02485

9. tryptophan synthase (indole), EC 4.2.1.122, 4.2.1.20
   Indole + L-serine => H2O + L-tryptophan  (cytosol)
   Genes: (IEG_RS18025 and IEG_RS18030) or IEG_RS02485

10. Tryptophan 2-monooxygenase, EC 1.13.12.3
   O2 + L-tryptophan => CO2 + H2O + Indole-3-acetamide  (cytosol)
   Genes: IEG_RS15035 or IEG_RS14565

11. L-Tryptophan:Oxygen 2, 3-Oxidoreductase (Decyclizing), EC 1.13.11.11, 1.13.11.52
   O2 + L-tryptophan => N-formyl-L-kynurenine  (cytosol)
   Genes: (IEG_RS10870 or WP_000661957.1) or (IEG_RS10870 or WP_000661957.1)

12. N-Formyl-L-Kynurenine Amidohydrolase, EC 3.5.1.9
   N-formyl-L-kynurenine + H2O => L-kynurenine + Formate + H+  (cytosol)
   Genes: IEG_RS10865

13. anthranilate synthase 2, EC 4.1.3.27
   chorismate + Ammonium => anthranilate + H2O + H+ + Pyruvate  (cytosol)
   Genes: (IEG_RS18050 and IEG_RS18055) or (WP_000312639.1 or IEG_RS13205)

14. 5-(2-Formylethyl)-4,6-dihydroxypicolinate: NADP+ Oxidoreductase
   5-(beta-Formylethyl)-4,6-dihydroxypicolinate + H2O + NADP+ <=> 5-(beta-Carboxyethyl)-4,6-dihydroxypicolinate + 2 H+ + NADPH  (cytosol)
   Genes: IEG_RS05830 or WP_000414846.1 or WP_000591702.1 or IEG_RS12860

15. 5-(2-Formylethyl)-4,6-dihydroxypicolinate: NAD+ Oxidoreductase
   5-(beta-Formylethyl)-4,6-dihydroxypicolinate + H2O + NAD+ <=> 5-(beta-Carboxyethyl)-4,6-dihydroxypicolinate + 2 H+ + NADH  (cytosol)
   Genes: WP_000414846.1 or WP_000591702.1 or IEG_RS12860 or IEG_RS05830

16. 3-Hydroxy-L-glutamate 1-carboxy-lyase
   3-Hydroxy-L-glutamate + H+ <=> 4-Amino-3-hydroxybutanoate + CO2  (cytosol)
   Genes: WP_000747515.1 or IEG_RS19045

17. 3-Hydroxy-L-Kynurenine Hydrolase, EC 3.7.1.3
   H2O + 3-hydroxy-L-kynurenine => 3-hydroxyanthranilate + L-alanine  (cytosol)
   Genes: WP_000276294.1 or IEG_RS10860

18. Catalase, EC 1.11.1.6
   2 3-hydroxyanthranilate + 4 O2 => Cinnavalininate + 2 Hydrogen peroxide + 4 H+ + 2 superoxide  (cytosol)
   Genes: IEG_RS18495 or WP_001069180.1 or WP_001005111.1 or IEG_RS19975 or IEG_RS09575

19. Picolinic Acid Decarboxylase, EC 4.1.1.45
   cis,cis-2-amino-3-(3-oxoprop-1-enyl)but-2-enedioate + H+ => 2-aminomuconate 6-semialdehyde(1-) + CO2  (cytosol)
   Genes: WP_000108802.1

20. serotonin O-methyltransferase
   5-Methyltetrahydrofolate + Serotonin <=> 5-Methoxytryptamine + H+ + 5,6,7,8-Tetrahydrofolate  (cytosol)
   Genes: IEG_RS18190 or WP_000444386.1

Subsystem: Tryptophan metabolism